A KEGG organism pathway
Organism: Pseudoalteromonas sp. Bsw20308 (Prokaryotes > Bacteria > other Gammaproteobacteria > Pseudoalteromonas)
Projected from a reference pathway through KEGG orthologs, so not all of it need apply to this organism.

[Reaction sequence 1]
Step 1: beta-D-Glucose 6-phosphate => D-Glucono-1,5-lactone 6-phosphate. beta-D-Glucose 6-phosphate + NADP+ <=> D-Glucono-1,5-lactone 6-phosphate + NADPH + H+ (R02736, EC 1.1.1.363, 1.1.1.49). Catalysed by glucose-6-phosphate 1-dehydrogenase: D172_011295. Alternatively: beta-D-Glucose 6-phosphate + NAD+ <=> D-Glucono-1,5-lactone 6-phosphate + NADH + H+ (R10907, EC 1.1.1.363). Catalysed by glucose-6-phosphate 1-dehydrogenase: D172_011295.
Step 2: D-Glucono-1,5-lactone 6-phosphate => 6-Phospho-D-gluconate. D-Glucono-1,5-lactone 6-phosphate + H2O <=> 6-Phospho-D-gluconate (R02035, EC 3.1.1.31). Catalysed by 6-phosphogluconolactonase: D172_011290; 6-phosphogluconolactonase: D172_009270.
Step 3: 6-Phospho-D-gluconate => D-Ribulose 5-phosphate. 6-Phospho-D-gluconate + NADP+ <=> D-Ribulose 5-phosphate + CO2 + NADPH + H+ (R01528, EC 1.1.1.44). Catalysed by 6-phosphogluconate dehydrogenase: D172_009535. Alternatively: 6-Phospho-D-gluconate + NAD+ <=> D-Ribulose 5-phosphate + CO2 + NADH + H+ (R10221, EC 1.1.1.343). Catalysed by 6-phosphogluconate dehydrogenase: D172_009535.
Step 4: D-Ribulose 5-phosphate <=> D-Xylulose 5-phosphate (R01529, EC 5.1.3.1). Catalysed by ribulose-phosphate 3-epimerase: D172_015815.
Step 5: From the product of step 3: D-Ribulose 5-phosphate <=> D-Ribose 5-phosphate. D-Ribose 5-phosphate <=> D-Ribulose 5-phosphate (R01056, EC 5.3.1.6). Catalysed by ribose 5-phosphate isomerase A: D172_004510.
Step 6: D-Ribose 5-phosphate + D-Xylulose 5-phosphate <=> Sedoheptulose 7-phosphate + D-Glyceraldehyde 3-phosphate. Sedoheptulose 7-phosphate + D-Glyceraldehyde 3-phosphate <=> D-Ribose 5-phosphate + D-Xylulose 5-phosphate (R01641, EC 2.2.1.1). Catalysed by transketolase: D172_007535, D172_004530.
Step 7: Sedoheptulose 7-phosphate + D-Glyceraldehyde 3-phosphate <=> D-Erythrose 4-phosphate + D-Fructose 6-phosphate (R08575, EC 2.2.1.2). Catalysed by transaldolase: D172_007540, D172_002925.
Step 8: D-Erythrose 4-phosphate + D-Xylulose 5-phosphate <=> D-Fructose 6-phosphate + D-Glyceraldehyde 3-phosphate. D-Fructose 6-phosphate + D-Glyceraldehyde 3-phosphate <=> D-Erythrose 4-phosphate + D-Xylulose 5-phosphate (R01067, EC 2.2.1.1). Catalysed by transketolase: D172_007535, D172_004530.
Step 9: D-Fructose 6-phosphate <=> alpha-D-Glucose 6-phosphate. alpha-D-Glucose 6-phosphate <=> D-Fructose 6-phosphate (R13199, EC 5.3.1.9). Catalysed by glucose-6-phosphate isomerase: pgi (D172_011300).
Step 10: alpha-D-Glucose 6-phosphate <=> beta-D-Glucose 6-phosphate (R02739, EC 5.3.1.9). Catalysed by glucose-6-phosphate isomerase: pgi.

[Reaction sequence 2]
Step 1: beta-D-Glucose 6-phosphate => D-Glucono-1,5-lactone 6-phosphate. Reaction R02736 (D172_011295), as in step 1 of reaction sequence 1.
Step 2: D-Glucono-1,5-lactone 6-phosphate => 6-Phospho-D-gluconate. Reaction R02035 (D172_011290, D172_009270), as in step 2 of reaction sequence 1.
Step 3: 6-Phospho-D-gluconate => 2-Dehydro-3-deoxy-6-phospho-D-gluconate. 6-Phospho-D-gluconate <=> 2-Dehydro-3-deoxy-6-phospho-D-gluconate + H2O (R02036, EC 4.2.1.12). Catalysed by phosphogluconate dehydratase: D172_009775.
Step 4: 2-Dehydro-3-deoxy-6-phospho-D-gluconate <=> D-Glyceraldehyde 3-phosphate + Pyruvate (R05605, EC 4.1.2.14). Catalysed by 2-dehydro-3-deoxyphosphogluconate aldolase / (4S)-4-hydroxy-2-oxoglutarate aldolase: D172_009770, D172_010050, D172_011640, D172_018375.

[Further reactions]
- D-Fructose 1,6-bisphosphate <=> D-Glyceraldehyde 3-phosphate. D-Fructose 1,6-bisphosphate <=> Glycerone phosphate + D-Glyceraldehyde 3-phosphate (R01068, EC 4.1.2.13). Catalysed by fructose-bisphosphate aldolase, class II: D172_014460, D172_011635.
- D-Ribose 5-phosphate <=> 5-Phospho-alpha-D-ribose 1-diphosphate. ATP + D-Ribose 5-phosphate <=> AMP + 5-Phospho-alpha-D-ribose 1-diphosphate (R01049, EC 2.7.6.1). Catalysed by ribose-phosphate pyrophosphokinase: D172_011950.
- 2-Dehydro-3-deoxy-D-gluconate => 2-Dehydro-3-deoxy-6-phospho-D-gluconate. ATP + 2-Dehydro-3-deoxy-D-gluconate <=> ADP + 2-Dehydro-3-deoxy-6-phospho-D-gluconate (R01541, EC 2.7.1.45). Catalysed by 2-dehydro-3-deoxygluconokinase: D172_009325, D172_011645, D172_018305.
- D-Fructose 1,6-bisphosphate => D-Fructose 6-phosphate. D-Fructose 1,6-bisphosphate + H2O <=> D-Fructose 6-phosphate + Orthophosphate (R00762, EC 3.1.3.11). Catalysed by fructose-1,6-bisphosphatase I: D172_015140, D172_011630.
- alpha-D-Glucose 6-phosphate <=> beta-D-Fructose 6-phosphate (R02740, EC 5.3.1.9). Catalysed by glucose-6-phosphate isomerase: pgi.
- D-Glycerate => 2-Phospho-D-glycerate. D-Glycerate + ATP <=> 2-Phospho-D-glycerate + ADP (R08572, EC 2.7.1.165). Catalysed by glycerate 2-kinase: D172_002515.
- D-Glucono-1,5-lactone => D-Gluconic acid. D-Glucono-1,5-lactone + H2O <=> D-Gluconic acid (R01519, EC 3.1.1.17). Catalysed by gluconolactonase: D172_009475, D172_007480.
- alpha-D-Ribose 1-phosphate <=> D-Ribose 5-phosphate (R01057, EC 5.4.2.2, 5.4.2.7). Catalysed by phosphoglucomutase: D172_008410; phosphopentomutase: D172_020710.
- 2-Deoxy-D-ribose 1-phosphate <=> 2-Deoxy-D-ribose 5-phosphate (R02749, EC 5.4.2.7). Catalysed by phosphopentomutase: D172_020710.
- 2-Deoxy-D-ribose 5-phosphate <=> D-Glyceraldehyde 3-phosphate. 2-Deoxy-D-ribose 5-phosphate <=> D-Glyceraldehyde 3-phosphate + Acetaldehyde (R01066, EC 4.1.2.4). Catalysed by deoxyribose-phosphate aldolase: D172_001565.

The pathway described above: Pentose phosphate pathway - Pseudoalteromonas sp. Bsw20308
KEGG pathway pbw00030
Class: Metabolism > Carbohydrate metabolism

[Modules complete in this genome]
- Pentose phosphate pathway (Pentose phosphate cycle) (M00004)
- PRPP biosynthesis, ribose-5P => PRPP (M00005)
- Pentose phosphate pathway, oxidative phase, glucose-6P => ribulose-5P (M00006)
- Pentose phosphate pathway, non-oxidative phase, fructose-6P => ribose-5P (M00007)
- Entner-Doudoroff pathway, glucose-6P => glyceraldehyde-3P + pyruvate (M00008)
- Galacturonate degradation, bacteria, galacturonate => pyruvate + glyceraldehyde-3P (M00631)
